One subsystem of CS_bin_14_pep (JianfengLiu1/Biohydrogen_GEMs_iMeta), a genome-scale metabolic model of an organism or community that the file does not name: 36 reactions.
The model file names no subsystems; reactions are grouped by the subsystem or pathway that their identifiers have in BiGG, VMH, KEGG or MetaCyc, so a group may be only a fragment of its pathway.

1. CO2 transport via diffusion (extracellular to periplasm)
   CO2 [extracellular space] <-> CO2 [periplasm]
   Genes: none (spontaneous)

2. H2O transport via diffusion (extracellular to periplasm)
   H2O [extracellular space] <-> H2O [periplasm]
   Genes: none (spontaneous)

3. Ammonia transport via diffusion (extracellular to periplasm)
   Ammonium [extracellular space] <-> Ammonium [periplasm]
   Genes: none (spontaneous)

4. Oxygen transport via diffusion (extracellular to periplasm)
   O2 [extracellular space] <-> O2 [periplasm]
   Genes: none (spontaneous)

Boundary reactions, extracellular space, both ways: L-alanine-D-glutamate-meso-2,6-diaminoheptanedioate; L-alanine-D-glutamate-meso-2,6-diaminoheptanedioate-D-alanine; D-Alanyl-D-alanine; N-Acetyl-D-glucosamine(anhydrous)N-Acetylmuramic acid; L-Arginine; Cellobiose; Co2+; Copper; D-Alanine; Decanoate (n-C10:0); Fe2+; D-Galactose; L-Glutamine; Reduced glutathione; Hexanoate (n-C6:0); L-Isoleucine; Potassium; L-Leucine; L-Lysine; Nitrous oxide; Nickel; Nitrate; Octanoate (n-C8:0); Phosphate; Putrescine; D-Ribose; Selenate; Sulfate; Spermidine; L-Threonine; L-Valine; Xanthine.

Subsystem: Transport, Outer Membrane Porin